Thiamine metabolism in an organism or community that the file does not name
Subsystem of SRR9220484.asm1 (Gibbons-Lab/2021_microbiome_course_data), a genome-scale metabolic model of an organism or community that the file does not name. It holds 3 reactions and 2 genes.
The model file names no subsystems; reactions are grouped by the subsystem or pathway that their identifiers have in BiGG, VMH, KEGG or MetaCyc, so a group may be only a fragment of its pathway.

1. 4 amino 5 hydroxymethyl 2 methylpyrimidine synthetase
   5-amino-1-(5-phospho-D-ribosyl)imidazole + 2 H+ -> 4-Amino-5-hydroxymethyl-2-methylpyrimidine + Glycolaldehyde + Phosphate  (cytosol)
   Genes: k141_85_13

2. Thiazole synthesis from xylulose
   L-Cysteine + 1-deoxy-D-xylulose + Oxidized ferredoxin + L-Tyrosine -> 4-Hydroxy-benzyl alcohol + 4-Methyl-5-(2-hydroxyethyl)-thiazole + CO2 + Reduced ferredoxin + H2O + 2 H+ + Ammonium + Pyruvate  (cytosol)
   Genes: k141_85_17

3. Thiaminase, EC 3.5.99.2
   H2O + Thiamin -> 4-Amino-5-hydroxymethyl-2-methylpyrimidine + 4-Methyl-5-(2-hydroxyethyl)-thiazole + H+  (cytosol)